One subsystem of LPlantarum (Anna-cell/mimeco), a genome-scale metabolic model of an organism or community that the file does not name: 3 reactions and 2 genes.

reaction | equation | compartment | EC | gene rule | PMID
3-aminopropanal:NAD+ oxidoreductase | 2 H+ + NADH + beta-Alanine ⇌ H2O + NAD + 3-Aminopropanal | cytosol | 1.2.1.3, 1.1.1.70 | WP_003642338.1 or WP_022638376.1 | -
4-aminobutanal:NAD+ 1-oxidoreductase | H2O + NAD + 4-Aminobutanal → 2 H+ + NADH + GABA | cytosol | 1.2.1.3, 1.1.1.70 | WP_003642338.1 or WP_022638376.1 | -
1-pyrroline dehydrogenase | 2 H2O + NAD + 1-Pyrroline → 2 H+ + NADH + GABA | cytosol | 1.2.1.19, 1.5.1.35 | WP_003642338.1 | -

Subsystem: putrescine degradation IV